One subsystem of Lactobacillus reuteri strain IRT (Tjmoutinho/Lactobacillus), a genome-scale metabolic model of Limosilactobacillus reuteri: 3 reactions and 3 genes.
The model file names no subsystems; reactions are grouped by the subsystem or pathway that their identifiers have in BiGG, VMH, KEGG or MetaCyc, so a group may be only a fragment of its pathway.

reaction | equation | compartment | EC | gene rule | PMID
Oxalate:CoA ligase (AMP-forming) | ATP + CoA + Oxalate <-> PPi + AMP + Oxalyl-CoA | cytosol | 6.2.1.8 | 1598_.SBML_DOT__peg_._1760 | -
glycine synthase | NAD + Glycine + Tetrahydrofolate <-> NADH + CO2 + NH3 + 5-10-Methylenetetrahydrofolate | cytosol | 1.4.4.2, 1.8.1.4, 2.1.2.10 | 1598_.SBML_DOT__peg_._151 | -
hydroxypyruvate carboxy-lyase (glycolaldehyde-forming) | H+ + Hydroxypyruvate <-> CO2 + Glycolaldehyde | cytosol | 4.1.1.40 | 1598_.SBML_DOT__peg_._1961 | -

Subsystem: Glyoxylate and dicarboxylate metabolism